One subsystem of Path2Models BMID000000141275, a genome-scale metabolic model of Mycoplasma penetrans (strain HF-2): 8 reactions and 14 genes.
The model assigns no subsystems; reactions are grouped by the KEGG pathway of their KEGG reaction, so a group may be only a fragment of its pathway. Arrows are two-way because the pipeline did not curate directions.

reaction | equation | compartment | EC | gene rule | PMID
2,5-dioxopentanoate:NADP+ 5-oxidoreductase | H2O + NADP(+) + 2,5-dioxopentanoate ⇌ 2 H(+) + 2-oxoglutarate + NADPH | intracellular | 1.2.1.-, 1.2.1.26, 1.2.1.3 | MYPE3920 | -
R07671 | ascorbate + Protein N(pi)-phospho-L-histidine ⇌ Protein histidine + L-ascorbate-6-phosphate | intracellular | 2.7.1.69 | MYPE4480 or MYPE4490 or MYPE4500 or MYPE7190 or MYPE7200 or MYPE7220 | -
L-ribulose-5-phosphate 4-epimerase | D-xylulose 5-phosphate(2-) ⇌ L-ribulose 5-phosphate(2-) | intracellular | 5.1.3.4 | MYPE7160 or MetaCyc_GJBP_748_MONOMER | -
L-ribulose-5-phosphate 3-epimerase | L-xylulose 5-phosphate(2-) ⇌ L-ribulose 5-phosphate(2-) | intracellular | 5.-.-.-, 5.1.3.1, 5.1.3.22 | MYPE7170 or MetaCyc_GJBP_749_MONOMER | -
3-dehydro-L-gulonate-6-phosphate carboxy-lyase | H(+) + 3-dehydro-L-gulonate 6-phosphate ⇌ L-xylulose 5-phosphate(2-) + CO(2) | intracellular | 4.1.1.85 | MYPE7180 or MetaCyc_GJBP_750_MONOMER | -
D-Glucuronolactone:NAD+ oxidoreductase | 3 H(+) + NADH(2-) + D-glucarate ⇌ D-glucurono-6,3-lactone + 2 H2O + NAD(+) | intracellular | 1.2.1.3 | MYPE3920 | -
3-Dehydro-L-gulonate:NAD+ 2-oxidoreductase | H(+) + NADH(2-) + 2,3-diketogulonate ⇌ 3-dehydro-L-gulonate + NAD(+) | intracellular | 1.1.1.130 | - | -
ATP:3-dehydro-L-gulonate 6-phosphotransferase | H(+) + 3-dehydro-L-gulonate 6-phosphate + ADP ⇌ ATP + 3-dehydro-L-gulonate | intracellular | 2.7.1.53 | MetaCyc_GJBP_664_MONOMER | -

Subsystem: Ascorbate and aldarate metabolism